EMBL GEMs Bacillus persicus B48 IBRC M 10115 DSM 25386 CECT 8001: Transport, Outer Membrane Porin
Organism: Bacillus persicus B48 IBRC M 10115 DSM 25386 CECT 8001
31 reactions.
The model file names no subsystems; reactions are grouped by the subsystem or pathway that their identifiers have in BiGG, VMH, KEGG or MetaCyc, so a group may be only a fragment of its pathway.

- L-alanine-D-glutamate-meso-2,6-diaminoheptanedioate [extracellular space] <=> L-alanine-D-glutamate-meso-2,6-diaminoheptanedioate [periplasm]. LalaDgluMdap (tripeptide) transport via diffusion (extracellular to periplasm), no gene assigned.
- 4-Aminobutanoate [extracellular space] <=> 4-Aminobutanoate [periplasm]. 4-aminobutyrate transport via diffusion (extracellular to periplasm), no gene assigned.
- Acetoacetate [extracellular space] <=> Acetoacetate [periplasm]. Acetoacetate transport via diffusion (extracellular to periplasm), no gene assigned.
- Agmatine [extracellular space] <=> Agmatine [periplasm]. Agmatine transport via diffusion (extracellular to periplasm), no gene assigned.
- N-Acetyl-D-glucosamine(anhydrous)N-Acetylmuramic acid [extracellular space] <=> N-Acetyl-D-glucosamine(anhydrous)N-Acetylmuramic acid [periplasm]. GlcNAc-anhMurNAc transport via diffusion (extracellular to periplasm), no gene assigned.
- Cadmium [extracellular space] <=> Cadmium [periplasm]. Cadmium (Cd+2) transport via diffusion (extracellular to periplasm), no gene assigned.
- Chloride [extracellular space] <=> Chloride [periplasm]. Chloride (Cl-1) transport via diffusion (extracellular to periplasm), no gene assigned.
- L-Carnitine [extracellular space] <=> L-Carnitine [periplasm]. L-carnitine transport via diffusion (extracellular to periplasm), no gene assigned.
- Cu+ [extracellular space] <=> Cu+ [periplasm]. Copper (Cu+1) transport via diffusion (extracellular to periplasm), no gene assigned.
- L-Cysteine [extracellular space] <=> L-Cysteine [periplasm]. L-cysteine transport via diffusion (extracellular to periplasm), no gene assigned.
- D-Alanine [extracellular space] <=> D-Alanine [periplasm]. D-Alanine transport via diffusion (extracellular to periplasm), no gene assigned.
- Decanoate (n-C10:0) [extracellular space] <=> Decanoate (n-C10:0) [periplasm]. Decanoate transport via diffusion (extracellular to periplasm), no gene assigned.
- Fe2+ [extracellular space] <=> Fe2+ [periplasm]. Iron (II) transport via diffusion (extracellular to periplasm), no gene assigned.
- Formate [extracellular space] <=> Formate [periplasm]. Formate transport via diffusion (extracellular to periplasm), no gene assigned.
- Sn-Glycero-3-phosphoethanolamine [extracellular space] <=> Sn-Glycero-3-phosphoethanolamine [periplasm]. Glycero-3-phosphoethanolamine transport via diffusion (extracellular to periplasm), no gene assigned.
- D-Glucose [extracellular space] <=> D-Glucose [periplasm]. Glucose transport via diffusion (extracellular to periplasm), no gene assigned.
- H2O [extracellular space] <=> H2O [periplasm]. H2O transport via diffusion (extracellular to periplasm), spontaneous (no gene).
- L-Isoleucine [extracellular space] <=> L-Isoleucine [periplasm]. L-isoleucine transport via diffusion (extracellular to periplasm), no gene assigned.
- L-Lysine [extracellular space] <=> L-Lysine [periplasm]. L-lysine transport via diffusion (extracellular to periplasm), no gene assigned.
- Melibiose [extracellular space] <=> Melibiose [periplasm]. Melibiose transport via diffusion (extracellular to periplasm), no gene assigned.
- Mn2+ [extracellular space] <=> Mn2+ [periplasm]. Manganese (Mn+2) transport via diffusion (extracellular to periplasm), no gene assigned.
- Ammonium [extracellular space] <=> Ammonium [periplasm]. Ammonia transport via diffusion (extracellular to periplasm), spontaneous (no gene).
- Nitrate [extracellular space] <=> Nitrate [periplasm]. Nitrate transport via diffusion (extracellular to periplasm), no gene assigned.
- Octanoate (n-C8:0) [extracellular space] <=> Octanoate (n-C8:0) [periplasm]. Octanoate transport via diffusion (extracellular to periplasm), no gene assigned.
- (R)-Pantothenate [extracellular space] <=> (R)-Pantothenate [periplasm]. Pantothenate transport via diffusion (extracellular to periplasm), no gene assigned.
- Propionate (n-C3:0) [extracellular space] <=> Propionate (n-C3:0) [periplasm]. Propionate transport via diffusion, no gene assigned.
- L-Serine [extracellular space] <=> L-Serine [periplasm]. L-serine transport via diffusion (extracellular to periplasm), no gene assigned.
- Spermidine [extracellular space] <=> Spermidine [periplasm]. Spermidine transport via diffusion (extracellular to periplasm), no gene assigned.
- Taurine [extracellular space] <=> Taurine [periplasm]. Taurine transport via diffusion (extracellular to periplasm), no gene assigned.
- L-Valine [extracellular space] <=> L-Valine [periplasm]. L-valine transport via diffusion (extracellular to periplasm), no gene assigned.
- Zinc [extracellular space] <=> Zinc [periplasm]. Zinc (Zn+2) transport via diffusion (extracellular to periplasm), no gene assigned.